One subsystem of AGORA2 Staphylococcus aureus subsp aureus 21178, a genome-scale metabolic model of Staphylococcus aureus subsp aureus 21178, version 2.01: 11 reactions and 3 genes.

1. Cobinamide adenyltransferase, EC 2.5.1.17
   ATP + Cobinamide + proton <-> Adenosyl cobinamide + triphosphate(5-)  (cytosol)

2. Adenosyl cobinamide kinase, EC 2.7.1.156
   Adenosyl cobinamide + ATP -> Adenosyl cobinamide phosphate + ADP + proton  (cytosol)

3. Adenosyl cobinamide phosphate guanyltransferase, EC 2.7.1.156
   Adenosyl cobinamide phosphate + GTP + proton -> Adenosine-GDP-cobinamide + Diphosphate  (cytosol)

4. Adenosylcobalamin 5-phosphate synthase, EC 3.1.3.73
   Adenosine-GDP-cobinamide + N1-(alpha-D-ribosyl)-5,6-dimethylbenzimidazole -> Adenosylcobalamin + GMP + proton  (cytosol)

5. cob(I)alamin adenosyltransferase, EC 2.5.1.17
   ATP + Cob(I)alamin + proton <-> Adenosylcobalamin + triphosphate(5-)  (cytosol)

6. Oxygen Independent coproporphyrinogen-III oxidase, EC 1.3.99.22
   2 S-Adenosyl-L-methionine + Coproporphyrinogen III -> 2 Carbon dioxide + 2 5-Deoxyadenosine + 2 L-methionine + Protoporphyrinogen IX  (cytosol)

7. alpha-ribazole 5-phosphate phosphatase, EC 3.1.3.-
   N1-(5-Phospho-alpha-D-ribosyl)-5,6-dimethylbenzimidazole + Water -> hydrogenphosphate + N1-(alpha-D-ribosyl)-5,6-dimethylbenzimidazole  (cytosol)

8. S adenosyl L methionine uroporphyrinogen III C methyltransferase
   S-Adenosyl-L-methionine + Uroporphyrinogen III <-> S-Adenosyl-L-homocysteine + proton + Precorrin 1  (cytosol)
   Genes: SA21178_RS18660

9. S adenosyl L methionine precorrin 1 C methyltransferase
   S-Adenosyl-L-methionine + Precorrin 1 <-> S-Adenosyl-L-homocysteine + dihydrosirohydrochlorin  (cytosol)
   Genes: SA21178_RS18660

10. sirohydrochlorin dehydrogenase (NAD), EC 1.3.1.76, 2.1.1.107
   dihydrosirohydrochlorin + Nicotinamide adenine dinucleotide -> proton + Nicotinamide adenine dinucleotide - reduced + sirohydrochlorin  (cytosol)
   Genes: 904724.3.1483_1.peg or 904724.3.2799_2.peg

11. sirohydrochlorin ferrochelatase, EC 2.1.1.107, 1.3.1.76, 4.99.1.4
   Fe2+ + sirohydrochlorin -> 3 proton + Siroheme  (cytosol)

Subsystem: Vitamin B12 metabolism